Lactobacillus sharpeae JCM 1186 = DSM 20505 (Tjmoutinho/Lactobacillus): Amino sugar and nucleotide sugar metabolism
Organism: Lacticaseibacillus sharpeae JCM 1186 = DSM 20505
13 reactions and 12 genes.
The model file names no subsystems; reactions are grouped by the subsystem or pathway that their identifiers have in BiGG, VMH, KEGG or MetaCyc, so a group may be only a fragment of its pathway.

reaction | equation | compartment | EC | gene rule | PMID
CDP-3,6-dideoxy-D-glucose 2-epimerase | CDPparatose <=> CDPtyvelose | cytosol | 5.1.3.10 | 1291052_._4_._peg_._2030 | -
N-Acetyl-D-glucosamine 1-phosphate 1,6-phosphomutase | N-Acetyl-D-glucosamine 6-phosphate <=> N-Acetyl-D-glucosamine1-phosphate | cytosol | 5.4.2.3 | 1291052_._4_._peg_._1916 or 1291052_._4_._peg_._1917 | -
UTP:N-acetyl-alpha-D-glucosamine-1-phosphate uridylyltransferase | UTP + N-Acetyl-D-glucosamine1-phosphate <=> PPi + UDP-N-acetylglucosamine | cytosol | 2.7.7.23 | 1291052_._4_._peg_._1439 and 1291052_._4_._peg_._1439 | -
UDP-N-acetyl-D-glucosamine 2-epimerase | H2O + UDP-N-acetylglucosamine => UDP + N-Acetyl-D-mannosamine | cytosol | 3.2.1.183, 5.1.3.14 | 1291052_._4_._peg_._2030 | -
UDP-N-acetyl-D-glucosamine 4-epimerase | UDP-N-acetylglucosamine <=> UDP-N-acetyl-D-galactosamine | cytosol | 5.1.3.2, 5.1.3.7 | 1291052_._4_._peg_._1725 | -
UDP-N-acetyl-D-glucosamine 2-epimerase | UDP-N-acetylglucosamine <=> UDP-N-acetyl-D-mannosamine | cytosol | 5.1.3.14 | 1291052_._4_._peg_._2030 | -
Phosphoenolpyruvate:UDP-N-acetyl-D-glucosamine 1-carboxyvinyl-transferase | UDP-N-acetylglucosamine + Phosphoenolpyruvate <=> Phosphate + UDP-N-acetylglucosamine enolpyruvate | cytosol | 2.5.1.7 | 1291052_._4_._peg_._1448 | -
UDP-N-acetylmuramate:NADP+ oxidoreductase | NADP + UDP-MurNAc <=> NADPH + H+ + UDP-N-acetylglucosamine enolpyruvate | cytosol | 1.1.1.158, 1.3.1.98 | 1291052_._4_._peg_._1003 | -
N-Acetyl-D-glucosamine-6-phosphate amidohydrolase | H2O + N-Acetyl-D-glucosamine 6-phosphate <=> Acetate + D-Glucosamine phosphate | cytosol | 3.5.1.25 | 1291052_._4_._peg_._206 | -
D-glucosamine-6-phosphate aminohydrolase (ketol isomerizing) | H2O + D-Glucosamine phosphate => NH3 + D-fructose-6-phosphate | cytosol | 3.5.99.6 | 1291052_._4_._peg_._1956 | -
D-Glucosamine 1-phosphate 1,6-phosphomutase | D-Glucosamine1-phosphate <=> D-Glucosamine phosphate | cytosol | 5.4.2.10 | 1291052_._4_._peg_._1010 or 1291052_._4_._peg_._1011 | -
Acetyl-CoA:D-glucosamine-1-phosphate N-acetyltransferase | Acetyl-CoA + D-Glucosamine1-phosphate => CoA + H+ + N-Acetyl-D-glucosamine1-phosphate | cytosol | 2.3.1.157 | 1291052_._4_._peg_._1439 and 1291052_._4_._peg_._1439 | -
ATP:D-galacturonate 1-phosphotransferase | ATP + D-Galacturonate <=> ADP + H+ + D-Galacturonate 1-phosphate | cytosol | 2.7.1.44 | 1291052_._4_._peg_._1245 | -